Glycerophospholipid metabolism in Erysipelatoclostridium ramosum (metagenomic species pangenome msp_0153)
Subsystem of Gut microbiome atlas model msp_0153, a genome-scale metabolic model of Erysipelatoclostridium ramosum (metagenomic species pangenome msp_0153). It holds 19 reactions.
The model file names no subsystems; reactions are grouped by the subsystem or pathway that their identifiers have in BiGG, VMH, KEGG or MetaCyc, so a group may be only a fragment of its pathway.

1. sn-Glycero-3-phosphocholine glycerophosphohydrolase (rxn00758), EC 3.1.4.2, 3.1.4.46
   H2O + Glycerophosphocholine -> Glycerol-3-phosphate + Choline  (cytosol)

2. sn-Glycerol-3-phosphate:(acceptor) 2-oxidoreductase (rxn00616), EC 1.1.99.5
   FAD + Glycerol-3-phosphate <-> Glycerone-phosphate + FADH2  (cytosol)

3. sn-Glycerol-3-phosphate:NAD+ 2-oxidoreductase (rxn00611), EC 1.1.1.8, 1.1.1.94, 1.1.1.261
   NADH + H+ + Glycerone-phosphate -> NAD + Glycerol-3-phosphate  (cytosol)

4. CTP:sn-glycerol-3-phosphate cytidylyltransferase (rxn00621), EC 2.7.7.39
   CTP + Glycerol-3-phosphate <-> PPi + CDPglycerol  (cytosol)

5. CDPdiacylglycerol:sn-glycerol-3-phosphate 3-phosphatidyltransferase (rxn06045), EC 2.7.8.5
   Glycerol-3-phosphate + CDP-diacylglycerol -> CMP + Phosphatidylglycerophosphate  (cytosol)

6. sn-Glycerol-3-phosphate:NADP+ 2-oxidoreductase (rxn00612), EC 1.1.1.261, 1.1.1.94
   NADPH + H+ + Glycerone-phosphate -> NADP + Glycerol-3-phosphate  (cytosol)

7. sn-Glycero-3-phosphoethanolamine glycerophosphohydrolase (rxn01073), EC 3.1.4.2, 3.1.4.46
   H2O + Glycerophosphoethanolamine -> Glycerol-3-phosphate + Aminoethanol  (cytosol)

8. CTP:choline-phosphate cytidylyltransferase (rxn01380), EC 2.7.7.15
   CTP + Phosphocholine <-> PPi + CDPcholine  (cytosol)

9. CTP:phosphatidate cytidyltransferase (rxn06043), EC 2.7.7.41
   CTP + 1,2-diacyl-sn-glycerol 3-phosphate <-> PPi + CDP-diacylglycerol  (cytosol)

10. rxn06081, EC 2.7.8.-
   CDP-diacylglycerol + Phosphatidylglycerol -> CMP + Cardiolipin  (cytosol)

11. cardiolipin synthase (rxn07267), EC 2.7.8.-
   2 Phosphatidylglycerol <-> Glycerol + Cardiolipin  (cytosol)

12. Phsophatidyl-L-serine carboxy-lyase (rxn06090), EC 4.1.1.65
   H+ + ps_BS -> CO2 + Phosphatidylethanolamine  (cytosol)

13. S-Adenosyl-L-methionine:phosphatidylethanolamine N-methyltransferase (rxn06091), EC 2.1.1.17
   S-Adenosyl-L-methionine + Phosphatidylethanolamine -> S-Adenosyl-homocysteine + H+ + Phosphatidyl-N-methylethanolamine  (cytosol)

14. S-Adenosyl-L-methionine:phosphodimethylethanolamine (rxn04682), EC 2.1.1.103
   S-Adenosyl-homocysteine + H+ + Phosphocholine -> S-Adenosyl-L-methionine + Phosphodimethylethanolamine  (cytosol)

15. S-Adenosyl-L-methionine:ethanolamine-phosphate N-methyltransferase (rxn01478), EC 2.1.1.103
   S-Adenosyl-L-methionine + Phosphoethanolamine -> S-Adenosyl-homocysteine + H+ + N-Methylethanolamine phosphate  (cytosol)

16. S-Adenosyl-L-methionine:phosphatidyl-N-methylethanolamine (rxn05970), EC 2.1.1.71
   S-Adenosyl-homocysteine + H+ + Lecithin -> S-Adenosyl-L-methionine + Phosphatidyl-N-dimethylethanolamine  (cytosol)

17. S-Adenosyl-L-methionine:methylethanolamine phosphate (rxn04681), EC 2.1.1.103
   S-Adenosyl-L-methionine + N-Methylethanolamine phosphate -> S-Adenosyl-homocysteine + H+ + Phosphodimethylethanolamine  (cytosol)

18. S-Adenosyl-L-methionine:phosphatidyl-N-methylethanolamine (rxn06376), EC 2.1.1.71
   S-Adenosyl-L-methionine + Phosphatidyl-N-methylethanolamine <-> S-Adenosyl-homocysteine + Phosphatidyl-N-dimethylethanolamine  (cytosol)

19. rxn06233, EC 1.1.1.101
   NADPH + H+ + Acylglycerone phosphate -> NADP + 1-Acyl-sn-glycerol 3-phosphate  (cytosol)